Cardiolipin Biosynthesis CL(14:0/14:0/16:0/18:3(9Z,12Z,15Z)) (SMP0082696, PW083714)

Organism: Caenorhabditis elegans
Category: Metabolic

Steps:
1. NADH + Dihydroxyacetone phosphate + Hydrogen Ion => NAD + Glycerol 3-phosphate; enzyme: Glycerol-3-phosphate dehydrogenase [NAD(+)], cytoplasmic (gpdh-2)
2. Tetradecanoyl-CoA + Glycerol 3-phosphate => Coenzyme A + LPA(14:0/0:0); enzyme: Probable glycerol-3-phosphate acyltransferase, mitochondrial (acl-6)
3. LPA(14:0/0:0) + Tetradecanoyl-CoA => Coenzyme A + PA(14:0/14:0); enzyme: Putative 1-acyl-sn-glycerol-3-phosphate acyltransferase acl-1 (acl-1)
4. Transport: PA(14:0/14:0) [Mitochondrial Outer Membrane] => PA(14:0/14:0) [Mitochondrial Inner Membrane]
5. PA(14:0/14:0) + Cytidine triphosphate => CDP-DG(14:0/14:0) + Pyrophosphate; enzyme: Phosphatidate cytidylyltransferase (cdgs-1); EC 2.7.7.41
6. CDP-DG(14:0/14:0) + Glycerol 3-phosphate => Cytidine monophosphate + PGP(14:0/14:0); enzyme: CDP-diacylglycerol--glycerol-3-phosphate 3-phosphatidyltransferase (pgs-1); EC 2.7.8.5
7. Water + PGP(14:0/14:0) => PG(14:0/14:0) + Phosphate; enzyme: Uncharacterized protein (F13D11.3)
8. CDP-DG(16:0/18:3(9Z,12Z,15Z)) + PG(14:0/14:0) => Cytidine monophosphate + CL(14:0/14:0/16:0/18:3(9Z,12Z,15Z)); enzyme: Probable cardiolipin synthase (CMP-forming) (crls-1)

Linked pathways:
Glycolysis via Dihydroxyacetone phosphate

Proteins:
Probable glycerol-3-phosphate dehydrogenase 2 (gpdh-2, P34517); Probable cardiolipin synthase (CMP-forming) (crls-1, O01916); Uncharacterized protein (F13D11.3, Q19388); CDP-diacylglycerol--glycerol-3-phosphate 3-phosphatidyltransferase (pgs-1, Q9BL79); Phosphatidate cytidylyltransferase (cdgs-1, P53439); Putative 1-acyl-sn-glycerol-3-phosphate acyltransferase acl-1 (acl-1, Q93841); Probable glycerol-3-phosphate acyltransferase, mitochondrial (acl-6, Q22949)

Metabolites:
CDP-DG(14:0/14:0); CDP-DG(16:0/18:3(9Z,12Z,15Z)); CL(14:0/14:0/16:0/18:3(9Z,12Z,15Z)); Coenzyme A; Cytidine monophosphate; Cytidine triphosphate; Dihydroxyacetone phosphate; Glycerol 3-phosphate; Hydrogen Ion; LPA(14:0/0:0); NAD; NADH; PA(14:0/14:0); PG(14:0/14:0); PGP(14:0/14:0); Phosphate; Pyrophosphate; Tetradecanoyl-CoA; Water

Summary:
Cardiolipin (CL) is an important component of the inner mitochondrial membrane where it constitutes about 20% of the total lipid composition. It is essential for the optimal function of numerous enzymes that are involved in mitochondrial energy metabolism (Wikipedia). Cardiolipin biosynthesis occurs mainly in the mitochondria, but there also exists an alternative synthesis route for CDP-diacylglycerol that takes place in the endoplasmic reticulum. This second route may supplement this pathway. All membrane-localized enzymes are coloured dark green in the image. First, dihydroxyacetone phosphate (or glycerone phosphate) from glycolysis is used by the cytosolic enzyme glycerol-3-phosphate dehydrogenase [NAD(+)] to synthesize sn-glycerol 3-phosphate. Second, the mitochondrial outer membrane enzyme glycerol-3-phosphate acyltransferase esterifies an acyl-group to the sn-1 position of sn-glycerol 3-phosphate to form 1-acyl-sn-glycerol 3-phosphate (lysophosphatidic acid or LPA). Third, the enzyme 1-acyl-sn-glycerol-3-phosphate acyltransferase converts LPA into phosphatidic acid (PA or 1,2-diacyl-sn-glycerol 3-phosphate) by esterifying an acyl-group to the sn-2 position of the glycerol backbone. PA is then transferred to the inner mitochondrial membrane to continue cardiolipin synthesis. Fourth, magnesium-dependent phosphatidate cytidylyltransferase catalyzes the conversion of PA into CDP-diacylglycerol. Fifth, CDP-diacylglycerol--glycerol-3-phosphate 3-phosphatidyltransferase synthesizes phosphatidylglycerophosphate (PGP). Sixth, phosphatidylglycerophosphatase and protein-tyrosine phosphatase dephosphorylates PGP to form phosphatidylglycerol (PG). Last, cardiolipin synthase catalyzes the synthesis of cardiolipin by transferring a phosphatidyl group from a second CDP-diacylglycerol to PG.